One subsystem of Dorea formicigenerans ATCC 27755 (cgj-tang/MAMBO_MCMC_run), a genome-scale metabolic model of Dorea formicigenerans ATCC 27755: 7 reactions and 11 genes.
The model file names no subsystems; reactions are grouped by the subsystem or pathway that their identifiers have in BiGG, VMH, KEGG or MetaCyc, so a group may be only a fragment of its pathway.

- L-cystathionine + H2O => L-homocysteine + Ammonium + pyruvate in the cytosol. cystathionine b-lyase (EC 4.4.1.8), encoded by 411461.4.peg.2233 [g189].
- Acetyl-CoA + L-homoserine <=> O-Acetyl-L-homoserine + CoA in the cytosol. homoserine O-trans-acetylase (EC 2.3.1.31), encoded by g.1356.peg.1203 [g379].
- O-Acetyl-L-homoserine + Hydrogen sulfide => acetate + H+ + L-homocysteine in the cytosol. O-acetylhomoserine (thiol)-lyase (EC 2.5.1.49), encoded by 411461.4.peg.1346 [g75] or 411461.4.peg.2685 [g76] or 411461.4.peg.2946 [g77].
- L-homoserine + Succinyl-CoA => CoA + O-Succinyl-L-homoserine in the cytosol. homoserine O-succinyltransferase (EC 2.3.1.46), encoded by 411461.4.peg.1576 [g381].
- Hydrogen sulfide + O-Succinyl-L-homoserine => H+ + L-homocysteine + Succinate in the cytosol. O-succinylhomoserine lyase (H2S), irreversible (EC 4.2.99.9), encoded by g.1356.peg.1049 [g549] or g.1356.peg.2771 [g550] or g.1356.peg.118 [g551].
- ATP + H2O + L-methionine => S-Adenosyl-L-methionine + phosphate + Diphosphate in the cytosol. methionine adenosyltransferase (EC 1.1.1.40), encoded by g.1356.peg.2725 [g429].
- S-Ribosyl-L-homocysteine => 4,5-dihydroxy-2,3-pentanedione + L-homocysteine in the cytosol. S-ribosylhomocysteine cleavage enzyme (EC 4.4.1.21), encoded by g.1356.peg.456 [g536].

Subsystem: Methionine Metabolism